One subsystem of PlantCoreMetabolism v1.3.0 (NAMlab/PlantEd), a genome-scale metabolic model of an organism or community that the file does not name: 6 reactions.

1. RXN-15130:Cystathionine γ-lyase, EC 4.4.1.1
   L-CYSTATHIONINE + H2O → AMMONIUM + CYS + 2-OXOBUTANOATE  (plastid)

2. CYSTATHIONINE-BETA-LYASE-RXN:Cystathionine β-lyase, EC 4.4.1.8
   L-CYSTATHIONINE + H2O → AMMONIUM + HOMO-CYS + PYRUVATE  (plastid)

3. RXN-15130:Cystathionine γ-lyase, EC 4.4.1.1
   L-CYSTATHIONINE + H2O → AMMONIUM + CYS + 2-OXOBUTANOATE  (plastid)

4. CYSTATHIONINE-BETA-LYASE-RXN:Cystathionine β-lyase, EC 4.4.1.8
   L-CYSTATHIONINE + H2O → AMMONIUM + HOMO-CYS + PYRUVATE  (plastid)

5. RXN-15130:Cystathionine γ-lyase, EC 4.4.1.1
   L-CYSTATHIONINE + H2O → AMMONIUM + CYS + 2-OXOBUTANOATE  (plastid)

6. CYSTATHIONINE-BETA-LYASE-RXN:Cystathionine β-lyase, EC 4.4.1.8
   L-CYSTATHIONINE + H2O → AMMONIUM + HOMO-CYS + PYRUVATE  (plastid)

Subsystem: homocysteineandcysteineinterconversion